One subsystem of superset_d_lactate (Tjmoutinho/Lactobacillus), a genome-scale metabolic model of Lactiplantibacillus plantarum WCFS1: 8 reactions and 14 genes.
The model file names no subsystems; reactions are grouped by the subsystem or pathway that their identifiers have in BiGG, VMH, KEGG or MetaCyc, so a group may be only a fragment of its pathway.

- 6-phospho-D-glucono-1-5-lactone + H2O -> H+ + 6-Phospho-D-gluconate in the cytosol. 6-Phospho-D-glucono-1,5-lactone lactonohydrolase (EC 3.1.1.31), encoded by 220668.9.peg.1874.
- 6-Phospho-D-gluconate -> H2O + 2-Keto-3-deoxy-6-phosphogluconate in the cytosol. 6-Phospho-D-gluconate hydro-lyase(2-dehydro-3-deoxy-6-phospho-D-gluconate-forming) (EC 4.2.1.12), encoded by place_holder.
- 2-Keto-3-deoxy-6-phosphogluconate <-> Glyceraldehyde3-phosphate + Pyruvate in the cytosol. 2-dehydro-3-deoxy-D-gluconate-6-phosphate D-glyceraldehyde-3-phosphate-lyase (EC 4.1.2.-, 4.1.2.14), encoded by place_holder.
- Glyceraldehyde3-phosphate + Sedoheptulose7-phosphate <-> D-Erythrose4-phosphate + D-fructose-6-phosphate in the cytosol. sedoheptulose-7-phosphate:D-glyceraldehyde-3-phosphate glyceronetransferase (EC 2.2.1.2), encoded by 220668.9.peg.2183 or 220668.9.peg.2950 or 220668.9.peg.3019.
- Glyceraldehyde3-phosphate + Sedoheptulose7-phosphate <-> D-Xylulose5-phosphate + ribose-5-phosphate in the cytosol. Sedoheptulose-7-phosphate:D-glyceraldehyde-3-phosphate glycolaldehyde transferase (EC 2.2.1.1), encoded by (220668.9.peg.2623 or 220668.9.peg.2949 or 220668.9.peg.917) or 220668.9.peg.405 or 220668.9.peg.403.
- ribose-5-phosphate <-> D-Ribulose5-phosphate in the cytosol. D-ribose-5-phosphate aldose-ketose-isomerase (EC 5.3.1.6), encoded by place_holder.
- D-Ribulose5-phosphate <-> D-Xylulose5-phosphate in the cytosol. D-Ribulose-5-phosphate 3-epimerase (EC 5.1.3.1), encoded by 220668.9.peg.1369 or 220668.9.peg.1006.
- D-Xylulose5-phosphate + Phosphate -> H2O + Glyceraldehyde3-phosphate + Acetylphosphate in the cytosol. D-Xylulose 5-phosphate D-glyceraldehyde-3-phosphate-lyase (adding phosphate; acetyl-phosphate-forming) (EC 4.1.2.22, 4.1.2.9), encoded by 220668.9.peg.2227 or 220668.9.peg.2961.

Genes: 220668.9.peg.1369, 220668.9.peg.1006, 220668.9.peg.1874, 220668.9.peg.2183, 220668.9.peg.2950, 220668.9.peg.3019, 220668.9.peg.2227, 220668.9.peg.2961, 220668.9.peg.2623, 220668.9.peg.2949, 220668.9.peg.917, 220668.9.peg.405, 220668.9.peg.403, place_holder

Subsystem: Pentose phosphate pathway